One subsystem of Lactobacillus johnsonii strain W1 (Tjmoutinho/Lactobacillus), a genome-scale metabolic model of Lactobacillus johnsonii: 35 reactions and 24 genes.
The model file names no subsystems; reactions are grouped by the subsystem or pathway that their identifiers have in BiGG, VMH, KEGG or MetaCyc, so a group may be only a fragment of its pathway.

1. ATP phosphohydrolase (protein-secreting), EC 3.6.1.15, 3.6.1.3, 3.6.1.5
   H2O + ATP → ADP + Phosphate + H+  (cytosol)
   Genes: 33959_._153_._peg_._278

2. guanosine-3',5'-bis(diphosphate) 3'-diphosphohydrolase, EC 3.1.7.2
   H2O + Guanosine 3',5'-bis(diphosphate) → PPi + GDP  (cytosol)
   Genes: 33959_._153_._peg_._197

3. ATP:AMP phosphotransferase, EC 2.7.4.3
   ATP + AMP + H+ ⇌ 2 ADP  (cytosol)
   Genes: 33959_._153_._peg_._1946

4. 2'-Deoxyguanosine 5'-triphosphate:oxydized-thioredoxin 2'-oxidoreductase, EC 1.17.4.2
   GTP + trdrd → H2O + dGTP + trdox  (cytosol)
   Genes: 33959_._153_._peg_._476

5. ATP:deoxyguanosine 5'-phosphotransferase, EC 2.7.1.113
   ATP + Deoxyguanosine ⇌ ADP + H+ + dGMP  (cytosol)
   Genes: ((33959_._153_._peg_._855 or 33959_._153_._peg_._856) and (33959_._153_._peg_._855 or 33959_._153_._peg_._856)) or (33959_._153_._peg_._855 or 33959_._153_._peg_._856)

6. ATP:(d)GMP phosphotransferase, EC 2.7.4.12, 2.7.4.8
   ATP + H+ + dGMP ⇌ ADP + dGDP  (cytosol)
   Genes: 33959_._153_._peg_._1010 or 33959_._153_._peg_._1010

7. Adenosine ribohydrolase, EC 3.2.2.1, 3.2.2.7, 3.2.2.8
   H2O + Adenosine ⇌ D-Ribose + Adenine  (cytosol)
   Genes: 33959_._153_._peg_._240

8. Xanthosine ribohydrolase, EC 3.2.2.1, 3.2.2.8
   H2O + Xanthosine ⇌ D-Ribose + XAN  (cytosol)
   Genes: 33959_._153_._peg_._240

9. Inosine ribohydrolase, EC 3.2.2.1, 3.2.2.2, 3.2.2.8
   H2O + Inosine ⇌ D-Ribose + HYXN  (cytosol)
   Genes: 33959_._153_._peg_._240

10. Guanosine ribohydrolase, EC 3.2.2.1, 3.2.2.8
   H2O + Guanosine ⇌ D-Ribose + Guanine  (cytosol)
   Genes: 33959_._153_._peg_._240

11. GMP:diphosphate 5-phospho-alpha-D-ribosyltransferase, EC 2.4.2.22, 2.4.2.7, 2.4.2.8
   PRPP + Guanine → PPi + H+ + GMP  (cytosol)
   Genes: 33959_._153_._peg_._1087 or 33959_._153_._peg_._784

12. inosine-5'-phosphate:NADP+ oxidoreductase (aminating), EC 1.6.6.8, 1.7.1.7
   NADPH + 2 H+ + GMP → NADP + NH3 + IMP  (cytosol)
   Genes: 33959_._153_._peg_._629

13. IMP:L-aspartate ligase (GDP-forming), EC 6.3.4.4
   GTP + L-Aspartate + IMP → Phosphate + GDP + 2 H+ + Adenylosuccinate  (cytosol)
   Genes: 33959_._153_._peg_._630

14. N6-(1,2-dicarboxyethyl)AMP AMP-lyase (fumarate-forming), EC 4.3.2.2
   Adenylosuccinate ⇌ AMP + Fumarate  (cytosol)
   Genes: 33959_._153_._peg_._631 or 33959_._153_._peg_._631

15. 1-(5'-Phosphoribosyl)-5-amino-4-(N-succinocarboxamide)-imidazole AMP-lyase, EC 4.3.2.2
   SAICAR ⇌ H+ + Fumarate + AICAR  (cytosol)
   Genes: 33959_._153_._peg_._631 or 33959_._153_._peg_._631

16. IMP:NAD+ oxidoreductase, EC 1.1.1.205
   H2O + NAD + IMP ⇌ NADH + H+ + XMP  (cytosol)
   Genes: 33959_._153_._peg_._1861

17. ATP:GMP phosphotransferase, EC 2.7.4.8
   ATP + H+ + GMP ⇌ ADP + GDP  (cytosol)
   Genes: 33959_._153_._peg_._1010 or 33959_._153_._peg_._1010

18. Guanine aminohydrolase, EC 3.5.4.3
   H2O + H+ + Guanine ⇌ NH3 + XAN  (cytosol)
   Genes: 33959_._153_._peg_._1463

19. XMP:pyrophosphate phosphoribosyltransferase, EC 2.4.2.22, 2.4.2.8
   PRPP + XAN → PPi + H+ + XMP  (cytosol)
   Genes: (33959_._153_._peg_._1087 or 33959_._153_._peg_._784) or 33959_._153_._peg_._379

20. IMP:diphosphate phospho-D-ribosyltransferase, EC 2.4.2.8
   PRPP + HYXN → PPi + H+ + IMP  (cytosol)
   Genes: 33959_._153_._peg_._1087 or 33959_._153_._peg_._784

21. AMP:diphosphate phospho-D-ribosyltransferase, EC 2.4.2.7, 2.4.2.8
   PRPP + Adenine → PPi + AMP + H+  (cytosol)
   Genes: 33959_._153_._peg_._940

22. ADPribose ribophosphohydrolase, EC 3.6.1.-, 3.6.1.13, 3.6.1.21
   H2O + ADPribose → AMP + 2 H+ + ribose-5-phosphate  (cytosol)
   Genes: 33959_._153_._peg_._1670

23. ATP:deoxyadenosine 5'-phosphotransferase, EC 2.7.1.76
   ATP + Deoxyadenosine ⇌ ADP + H+ + dAMP  (cytosol)
   Genes: (33959_._153_._peg_._855 or 33959_._153_._peg_._856) and (33959_._153_._peg_._855 or 33959_._153_._peg_._856)

24. ATP:dAMP phosphotransferase, EC 2.7.4.11, 2.7.4.3
   ATP + H+ + dAMP ⇌ ADP + dADP  (cytosol)
   Genes: 33959_._153_._peg_._1946

25. 2'-Deoxyadenosine 5'-diphosphate:oxidized-thioredoxin 2'-oxidoreductase, EC 1.17.4.1
   ADP + trdrd → H2O + dADP + trdox  (cytosol)
   Genes: 33959_._153_._peg_._299

26. ATP:GTP 3'-diphosphotransferase, EC 2.7.6.5
   ATP + GTP ⇌ AMP + 2 H+ + Guanosine 5'-triphosphate,3'-diphosphate  (cytosol)
   Genes: 33959_._153_._peg_._197 or (33959_._153_._peg_._1071 or 33959_._153_._peg_._1515)

27. 2',3'-Cyclic AMP 3'-nucleotidohydrolase, EC 3.1.4.16
   H2O + 2',3'-Cyclic AMP → H+ + 3'-AMP  (cytosol)
   Genes: 33959_._153_._peg_._232

28. 2',3'-Cyclic GMP 3'-nucleotidohydrolase, EC 3.1.4.16
   H2O + 2',3'-Cyclic GMP → H+ + Gp  (cytosol)
   Genes: 33959_._153_._peg_._232

29. ATP:adenosine 5'-phosphotransferase, EC 2.7.1.20, 2.7.1.74
   ATP + Adenosine ⇌ ADP + AMP + H+  (cytosol)
   Genes: 33959_._153_._peg_._1450

30. 2'-Deoxyguanosine 5'-diphosphate:oxidized-thioredoxin 2'-oxidoreductase, EC 1.17.4.1
   GDP + trdrd → H2O + dGDP + trdox  (cytosol)
   Genes: 33959_._153_._peg_._299

31. 5-Hydroxyisourate amidohydrolase, EC 3.5.2.17
   H2O + 5-Hydroxyisourate → H+ + 5-Hydroxy-2-oxo-4-ureido-2,5-dihydro-1H-imidazole-5-carboxylate  (cytosol)
   Genes: 33959_._153_._peg_._76

32. rxn04457
   5-Hydroxy-2-oxo-4-ureido-2,5-dihydro-1H-imidazole-5-carboxylate → CO2 + (R)-Allantoin  (cytosol)

33. Deoxyadenosine aminohydrolase, EC 3.5.4.4
   H2O + H+ + Deoxyadenosine → NH3 + Deoxyinosine  (cytosol)
   Genes: 33959_._153_._peg_._1463

34. Adenosine aminohydrolase, EC 3.5.4.4
   H2O + H+ + Adenosine → NH3 + Inosine  (cytosol)
   Genes: 33959_._153_._peg_._1463

35. 2'-Deoxyadenosine 5'-triphosphate:oxydized-thioredoxin 2'-oxidoreductase, EC 1.17.4.2
   ATP + trdrd → H2O + dATP + trdox  (cytosol)
   Genes: 33959_._153_._peg_._476

Subsystem: Purine metabolism